Methionine and cysteine metabolism in an organism or community that the file does not name
Subsystem of Sphingomonas_sp_MAG_02_testmultiplegenomes (TheMEMOLab/SalmonMicrobialGenomeAtlas_SMGA), a genome-scale metabolic model of an organism or community that the file does not name. It holds 19 reactions and 26 genes.

- S-Adenosyl-L-homocysteine + H2O ⇌ Adenosine + L-homocysteine in the cytosol. Adenosylhomocysteinase, encoded by Sphingomonas_sp._MAG_02__testmultiplegenomes.RAST.CDS.729 or Sphingomonas_sp._MAG_02__testmultiplegenomes.RAST.CDS.1659.
- O-Acetyl-L-homoserine + Reduced thioredoxin + thiosulfate(2-) ⇌ Acetate + H+ + L-homocysteine + Sulfite + Oxidized thioredoxin in the cytosol. O-Acetyl-L-homoserine acetate-lyase, encoded by Sphingomonas_sp._MAG_02__testmultiplegenomes.RAST.CDS.1376 or Sphingomonas_sp._MAG_02__testmultiplegenomes.RAST.CDS.3762.
- O-Acetyl-L-serine + Reduced thioredoxin + thiosulfate(2-) ⇌ Acetate + L-cysteine + H+ + Sulfite + Oxidized thioredoxin in the cytosol. cysteine synthase (Thiosulfate), encoded by Sphingomonas_sp._MAG_02__testmultiplegenomes.RAST.CDS.9 or Sphingomonas_sp._MAG_02__testmultiplegenomes.RAST.CDS.1209.
- 2-Oxoglutarate + L-cysteine ⇌ L-glutamate + 3-mercaptopyruvate in the cytosol. Cysteine Transaminase (EC 2.6.1.1, 2.6.1.3), encoded by Sphingomonas_sp._MAG_02__testmultiplegenomes.RAST.CDS.2363 or Sphingomonas_sp._MAG_02__testmultiplegenomes.RAST.CDS.3153.
- L-cysteine + O-Succinyl-L-homoserine → L-cystathionine + H+ + Succinate in the cytosol. O-succinylhomoserine lyase (L-cysteine) (EC 2.5.1.48), encoded by Sphingomonas_sp._MAG_02__testmultiplegenomes.RAST.CDS.1376 or Sphingomonas_sp._MAG_02__testmultiplegenomes.RAST.CDS.3762.
- L-cystathionine + H2O → L-homocysteine + Ammonium + Pyruvate in the cytosol. cystathionine b-lyase (EC 4.4.1.8), encoded by Sphingomonas_sp._MAG_02__testmultiplegenomes.RAST.CDS.1113.
- L-homocysteine + L-serine → L-cystathionine + H2O in the cytosol. Cystathionine Beta-Synthase (EC 4.2.1.22), encoded by Sphingomonas_sp._MAG_02__testmultiplegenomes.RAST.CDS.2248.
- 5-Methyltetrahydrofolate + L-homocysteine ⇌ H+ + L-methionine + 5,6,7,8-Tetrahydrofolate in the cytosol. 5-MethyltetrahydrofolateL-homocysteine S-methyltransferase, encoded by (Sphingomonas_sp._MAG_02__testmultiplegenomes.RAST.CDS.40 or Sphingomonas_sp._MAG_02__testmultiplegenomes.RAST.CDS.10) or Sphingomonas_sp._MAG_02__testmultiplegenomes.RAST.CDS.41.
- ATP + H2O + L-methionine → S-Adenosyl-L-methionine + phosphate + Diphosphate in the cytosol. Methionine Adenosyltransferase (EC 2.5.1.6), encoded by Sphingomonas_sp._MAG_02__testmultiplegenomes.RAST.CDS.309.
- H2O + L-methionine → 2-Oxobutanoate + Methanethiol + Ammonium in the cytosol. methionine g lyase (EC 4.4.1.11), encoded by Sphingomonas_sp._MAG_02__testmultiplegenomes.RAST.CDS.3591.
- L-Methionine Sulfoxide + Reduced thioredoxin ⇌ H2O + L-methionine + Oxidized thioredoxin in the cytosol. L-methionine-S-oxide reductase, reversible, encoded by (Sphingomonas_sp._MAG_02__testmultiplegenomes.RAST.CDS.2725 or Sphingomonas_sp._MAG_02__testmultiplegenomes.RAST.CDS.1603) or Sphingomonas_sp._MAG_02__testmultiplegenomes.RAST.CDS.610.
- Acetyl-CoA + L-homoserine ⇌ O-Acetyl-L-homoserine + CoA in the cytosol. homoserine O-trans-acetylase (EC 2.3.1.31), encoded by Sphingomonas_sp._MAG_02__testmultiplegenomes.RAST.CDS.1044.
- O-Acetyl-L-homoserine + Hydrogen sulfide → Acetate + H+ + L-homocysteine in the cytosol. O-acetylhomoserine (thiol)-lyase (EC 2.5.1.49), encoded by Sphingomonas_sp._MAG_02__testmultiplegenomes.RAST.CDS.3762 or Sphingomonas_sp._MAG_02__testmultiplegenomes.RAST.CDS.1376.
- L-methionine-R-sulfoxide + Reduced thioredoxin → H2O + L-methionine + Oxidized thioredoxin in the cytosol. L-methionine-R-sulfoxide reductase (EC 1.8.4.14), encoded by Sphingomonas_sp._MAG_02__testmultiplegenomes.RAST.CDS.610.
- Phosphoadenosine phosphosulfate + Reduced thioredoxin → 2 H+ + adenosine 3,5-bismonophosphate(4-) + Sulfite + Oxidized thioredoxin in the cytosol. RE3009C, encoded by Sphingomonas_sp._MAG_02__testmultiplegenomes.RAST.CDS.1392.
- Acetyl-CoA + L-serine → O-Acetyl-L-serine + CoA in the cytosol. Serine acetyltransferase (EC 2.3.1.30), encoded by Sphingomonas_sp._MAG_02__testmultiplegenomes.RAST.CDS.863 or Sphingomonas_sp._MAG_02__testmultiplegenomes.RAST.CDS.2967 or Sphingomonas_sp._MAG_02__testmultiplegenomes.RAST.CDS.3031.
- O-Acetyl-L-serine + Hydrogen sulfide → Acetate + L-cysteine + H+ in the cytosol. cysteine synthase (EC 2.5.1.47, 2.5.1.65), encoded by Sphingomonas_sp._MAG_02__testmultiplegenomes.RAST.CDS.9 or Sphingomonas_sp._MAG_02__testmultiplegenomes.RAST.CDS.1209.
- Hydrogen sulfide + O-Succinyl-L-homoserine → H+ + L-homocysteine + Succinate in the cytosol. O-succinylhomoserine lyase (H2S), irreversible (EC 2.5.1.-, 2.5.1.48), encoded by Sphingomonas_sp._MAG_02__testmultiplegenomes.RAST.CDS.3762 or Sphingomonas_sp._MAG_02__testmultiplegenomes.RAST.CDS.1376.
- L-serine → Ammonium + Pyruvate in the cytosol. L-Serine Ammonia-Lyase Ec:4.3.1.17, encoded by Sphingomonas_sp._MAG_02__testmultiplegenomes.RAST.CDS.688 or (Sphingomonas_sp._MAG_02__testmultiplegenomes.RAST.CDS.1709 and Sphingomonas_sp._MAG_02__testmultiplegenomes.RAST.CDS.1709) or Sphingomonas_sp._MAG_02__testmultiplegenomes.RAST.CDS.1502.

Genes: Sphingomonas_sp._MAG_02__testmultiplegenomes.RAST.CDS.729, Sphingomonas_sp._MAG_02__testmultiplegenomes.RAST.CDS.1659, Sphingomonas_sp._MAG_02__testmultiplegenomes.RAST.CDS.3762, Sphingomonas_sp._MAG_02__testmultiplegenomes.RAST.CDS.1376, Sphingomonas_sp._MAG_02__testmultiplegenomes.RAST.CDS.9, Sphingomonas_sp._MAG_02__testmultiplegenomes.RAST.CDS.1209, Sphingomonas_sp._MAG_02__testmultiplegenomes.RAST.CDS.2363, Sphingomonas_sp._MAG_02__testmultiplegenomes.RAST.CDS.3153, Sphingomonas_sp._MAG_02__testmultiplegenomes.RAST.CDS.1113, Sphingomonas_sp._MAG_02__testmultiplegenomes.RAST.CDS.2248, Sphingomonas_sp._MAG_02__testmultiplegenomes.RAST.CDS.1044, Sphingomonas_sp._MAG_02__testmultiplegenomes.RAST.CDS.309, Sphingomonas_sp._MAG_02__testmultiplegenomes.RAST.CDS.3591, Sphingomonas_sp._MAG_02__testmultiplegenomes.RAST.CDS.2725, Sphingomonas_sp._MAG_02__testmultiplegenomes.RAST.CDS.1603, Sphingomonas_sp._MAG_02__testmultiplegenomes.RAST.CDS.610, Sphingomonas_sp._MAG_02__testmultiplegenomes.RAST.CDS.40, Sphingomonas_sp._MAG_02__testmultiplegenomes.RAST.CDS.10, Sphingomonas_sp._MAG_02__testmultiplegenomes.RAST.CDS.41, Sphingomonas_sp._MAG_02__testmultiplegenomes.RAST.CDS.1392, Sphingomonas_sp._MAG_02__testmultiplegenomes.RAST.CDS.863, Sphingomonas_sp._MAG_02__testmultiplegenomes.RAST.CDS.2967, Sphingomonas_sp._MAG_02__testmultiplegenomes.RAST.CDS.3031, Sphingomonas_sp._MAG_02__testmultiplegenomes.RAST.CDS.688, Sphingomonas_sp._MAG_02__testmultiplegenomes.RAST.CDS.1709, Sphingomonas_sp._MAG_02__testmultiplegenomes.RAST.CDS.1502